pyridoxal 5'-phosphate salvage II (plants) in an organism or community that the file does not name
Subsystem of Mergem of draft translated to metanetx (mergem v1.1.0) (natJimenez/eukaryo_methods), a genome-scale metabolic model of an organism or community that the file does not name. It holds 8 reactions and 6 genes.
The model file names no subsystems; reactions are grouped by the subsystem or pathway that their identifiers have in BiGG, VMH, KEGG or MetaCyc, so a group may be only a fragment of its pathway.

reaction | equation | compartment | EC | gene rule | PMID
MNXR103368: pyridoxal phosphatase | pyridoxal 5'-phosphate + H2O → pyridoxal + phosphate | cytosol | - | gp_EGV__NINE____FOUR____THREE____TWO____ONE______FOUR____SIX______ONE__ or gp_EGV__NINE____FIVE____SIX____FOUR____SEVEN______FOUR____SIX______ONE__ | -
MNXR103361~: pyridoxal kinase | pyridoxal + ATP → pyridoxal 5'-phosphate + ADP + H+ | cytosol | - | gp_EGW__ONE____THREE____SEVEN____EIGHT____THREE______FOUR____SIX______ONE__ or gp_EGW__ZERO____NINE____ONE____FIVE____ONE______FOUR____SIX______ONE__ | -
MNXR103355: pyridoxamine 5'-phosphate oxidase | H2O + pyridoxamine 5'-phosphate + oxygen → hydrogen peroxide + pyridoxal 5'-phosphate + ammonium | cytosol | - | gp_EGW__ZERO____FIVE____TWO____FIVE____NINE______FOUR____SIX______ONE__ or gp_EGW__ZERO____SIX____ONE____NINE____THREE______FOUR____SIX______ONE__ | -
MNXR103362: pyridoxine kinase | ATP + pyridoxine → H+ + ADP + pyridoxine 5'-phosphate | cytosol | - | gp_EGW__ONE____THREE____SEVEN____EIGHT____THREE______FOUR____SIX______ONE__ or gp_EGW__ZERO____NINE____ONE____FIVE____ONE______FOUR____SIX______ONE__ | -
MNXR102438~: pyridoxine 5'-phosphate oxidase | oxygen + pyridoxine 5'-phosphate → hydrogen peroxide + pyridoxal 5'-phosphate | cytosol | - | gp_EGW__ZERO____FIVE____TWO____FIVE____NINE______FOUR____SIX______ONE__ or gp_EGW__ZERO____SIX____ONE____NINE____THREE______FOUR____SIX______ONE__ | -
MNXR102440~: pyridoxine-5'-phosphate phosphatase | pyridoxine 5'-phosphate + H2O → pyridoxine + phosphate | cytosol | - | gp_EGV__NINE____FOUR____THREE____TWO____ONE______FOUR____SIX______ONE__ or gp_EGV__NINE____FIVE____SIX____FOUR____SEVEN______FOUR____SIX______ONE__ | -
MNXR103357~: pyridoxamine kinase | ATP + pyridoxamine → H+ + ADP + pyridoxamine 5'-phosphate | cytosol | - | gp_EGW__ONE____THREE____SEVEN____EIGHT____THREE______FOUR____SIX______ONE__ or gp_EGW__ZERO____NINE____ONE____FIVE____ONE______FOUR____SIX______ONE__ | -
MNXR100763~: RXN-14046 | pyridoxamine 5'-phosphate + H2O → pyridoxamine + phosphate | cytosol | - | gp_EGV__NINE____FOUR____THREE____TWO____ONE______FOUR____SIX______ONE__ or gp_EGV__NINE____FIVE____SIX____FOUR____SEVEN______FOUR____SIX______ONE__ | -